A KEGG organism pathway
Organism: Shewanella sp. LZH-2 (Prokaryotes > Bacteria > other Gammaproteobacteria > Shewanella)
Genes are placed on KEGG's reference pathway by orthology. The organism may not use every step.
Only part of this genome's gene assignments is listed here.

Reactions
* L-Asparagine => L-Aspartate. L-Asparagine + H2O <=> L-Aspartate + Ammonia (R00485, EC 3.5.1.1). Catalysed by L-asparaginase: ansA (JM642_10485).
* 3-Cyano-L-alanine => gamma-Glutamyl-beta-cyanoalanine. 3-Cyano-L-alanine + L-Glutamate <=> gamma-Glutamyl-beta-cyanoalanine + H2O (R03970, EC 2.3.2.2). Catalysed by gamma-glutamyltranspeptidase / glutathione hydrolase: ggt (JM642_11890), ggt (JM642_17160).
* 3-Aminopropiononitrile => gamma-Glutamyl-beta-aminopropiononitrile. 3-Aminopropiononitrile + L-Glutamate <=> gamma-Glutamyl-beta-aminopropiononitrile + H2O (R03971, EC 2.3.2.2). Catalysed by gamma-glutamyltranspeptidase / glutathione hydrolase: ggt.
* Glycine <=> L-Serine. 5,10-Methylenetetrahydrofolate + Glycine + H2O <=> Tetrahydrofolate + L-Serine (R00945, EC 2.1.2.1). Catalysed by glycine hydroxymethyltransferase: JM642_05550.

The pathway described above: Cyanoamino acid metabolism - Shewanella sp. LZH-2
KEGG pathway shel00460
Class: Metabolism > Metabolism of other amino acids
